pentose phosphate pathway (non-oxidative branch) II in an organism or community that the file does not name
Subsystem of SRR22360842_bin.8 (ParkinsonLab/Chicken_microbiome), a genome-scale metabolic model of an organism or community that the file does not name. It holds 6 reactions and 2 genes.

reaction | equation | compartment | EC | gene rule | PMID
rxn00551_c0: diphosphate:D-fructose-6-phosphate 1-phosphotransferase | PPi + D-fructose-6-phosphate => H+ + Phosphate + D-fructose-1,6-bisphosphate | cytosol | 2.7.1.90 | k141_89555_457_2109 | -
rxn00786_c0: D-fructose-1,6-bisphosphate D-glyceraldehyde-3-phosphate-lyase (glycerone-phosphate-forming) | D-fructose-1,6-bisphosphate <=> Glycerone-phosphate + Glyceraldehyde3-phosphate | cytosol | 4.1.2.13, 4.1.2.7 | k141_60213_1946_1089 | -
rxn01334_c0: Sedoheptulose 1,7-bisphosphate D-glyceraldehyde-3-phosphate-lyase | Sedoheptulose 1,7-bisphosphate <=> Glycerone-phosphate + D-Erythrose4-phosphate | cytosol | 4.1.2.13, 4.1.2.7 | k141_60213_1946_1089 | -
rxn01870_c0: D-Fructose 1-phosphate D-glyceraldehyde-3-phosphate-lyase | D-fructose-1-phosphate <=> Glycerone-phosphate + D-Glyceraldehyde | cytosol | 4.1.2.13, 4.1.2.7 | k141_60213_1946_1089 | -
rxn15116_c0: beta-D-fructose-1,6-bisphosphate D-glyceraldehyde-3-phosphate-lyase (glycerone-phosphate-forming) | 1,6-di-O-phosphonato-beta-D-fructofuranose <=> Glycerone-phosphate + Glyceraldehyde3-phosphate | cytosol | 4.1.2.13, 4.1.2.7 | k141_60213_1946_1089 | -
rxn15298_c0: diphosphate:beta-D-fructose-6-phosphate 1-phosphotransferase | PPi + 6-O-phosphonato-beta-D-fructofuranose => H+ + Phosphate + 1,6-di-O-phosphonato-beta-D-fructofuranose | cytosol | 2.7.1.90 | k141_89555_457_2109 | -